Organism: Salmonella enterica subsp. enterica serovar Gallinarum str. 287/91
Category: Metabolite Pathway / Metabolic
Propagated by homology from SMP0000906

Summary:
The synthesis of amino sugars and nucleotide sugars starts with the phosphorylation of N-Acetylmuramic acid (MurNac) through its transport from the periplasmic space to the cytoplasm. Once in the cytoplasm, MurNac and water undergo a reversible reaction through a N-acetylmuramic acid 6-phosphate etherase, producing a D-lactic acid and N-Acetyl-D-Glucosamine 6-phosphate. This latter compound can also be introduced into the cytoplasm through a phosphorylating PTS permase in the inner membrane that allows for the transport of N-Acetyl-D-glucosamine from the periplasmic space. N-Acetyl-D-Glucosamine 6-phosphate can also be obtained from chitin dependent reactions. Chitin is hydrated through a bifunctional chitinase to produce chitobiose. This in turn gets hydrated by a beta-hexosaminidase to produce N-acetyl-D-glucosamine. The latter undergoes an atp dependent phosphorylation leading to the production of N-Acetyl-D-Glucosamine 6-phosphate. N-Acetyl-D-Glucosamine 6-phosphate is then be deacetylated in order to produce Glucosamine 6-phosphate through a N-acetylglucosamine-6-phosphate deacetylase. This compound can either be isomerized or deaminated into Beta-D-fructofuranose 6-phosphate through a glucosamine-fructose-6-phosphate aminotransferase and a glucosamine-6-phosphate deaminase respectively. Glucosamine 6-phosphate undergoes a reversible reaction to glucosamine 1 phosphate through a phosphoglucosamine mutase. This compound is then acetylated through a bifunctional protein glmU to produce a N-Acetyl glucosamine 1-phosphate. N-Acetyl glucosamine 1-phosphate enters the nucleotide sugar synthesis by reacting with UTP and hydrogen ion through a bifunctional protein glmU releasing pyrophosphate and a Uridine diphosphate-N-acetylglucosamine.This compound can either be isomerized into a UDP-N-acetyl-D-mannosamine or undergo a reaction with phosphoenolpyruvic acid through UDP-N-acetylglucosamine 1-carboxyvinyltransferase releasing a phosphate and a UDP-N-Acetyl-alpha-D-glucosamine-enolpyruvate. UDP-N-acetyl-D-mannosamine undergoes a NAD dependent dehydrogenation through a UDP-N-acetyl-D-mannosamine dehydrogenase, releasing NADH, a hydrogen ion and a UDP-N-Acetyl-alpha-D-mannosaminuronate, This compound is then used in the production of enterobacterial common antigens. UDP-N-Acetyl-alpha-D-glucosamine-enolpyruvate is reduced through a NADPH dependent UDP-N-acetylenolpyruvoylglucosamine reductase, releasing a NADP and a UDP-N-acetyl-alpha-D-muramate. This compound is involved in the D-glutamine and D-glutamate metabolism.

Pathway: Amino Sugar and Nucleotide Sugar Metabolism II (SMP0450175)